pair10_40-400REF (csiro/PLUM): Alternate Carbon Metabolism
Organism: Pseudomonas aeruginosa PAO1
5 reactions and 4 genes.
The model file names no subsystems; reactions are grouped by the subsystem or pathway that their identifiers have in BiGG, VMH, KEGG or MetaCyc, so a group may be only a fragment of its pathway.

1. UDPglucose 4-epimerase (UDPG4E), EC 5.1.3.2
   UDPglucose <-> UDPgalactose  (cytosol)
   Genes: wbpM or galE or wbpK or PA4068

2. Maltooligosyltrehalose synthase (maltohexaose) (MOTS3)
   Maltohexaose -> Maltotetraosyltrehalose  (cytosol)

3. 2-methylisocitrate dehydratase (MICITDr), EC 4.2.1.99
   Cis-2-Methylaconitate + H2O -> Methylisocitrate  (cytosol)

4. Phosphate acetyltransferase (PTA2), EC 2.3.1.222, 2.3.1.8
   Propanoyl-CoA + Phosphate -> Propanoyl phosphate + Coenzyme A  (cytosol)

5. 3-Methylbutanoyl-CoA:(acceptor) 2,3-oxidoreductase (MBCOAi), EC 1.3.8.4, 1.3.8.7, 1.3.99.10
   Flavin adenine dinucleotide oxidized + Isovaleryl-CoA -> 3-Methylbut-2-enoyl-CoA + Flavin adenine dinucleotide reduced  (cytosol)